AGORA2 Lachnospiraceae bacterium sp 8 1 57FAA: Terpenoid backbone biosynthesis
Organism: Lachnospiraceae bacterium sp 8 1 57FAA
13 reactions and 11 genes.
Reactions are grouped by the subsystem they have in other AGORA2 strains.

reaction | equation | compartment | EC | gene rule | PMID
1-deoxy-D-xylulose 5-phosphate synthase | Glyceraldehyde 3-phosphate + H+ + Pyruvate → CO2 + 1-deoxy-D-xylulose 5-phosphate | cytoplasm | 4.1.3.37 | 665951.3.1541.peg or 665951.3.1542.peg or 665951.3.787.peg | -
1-deoxy-D-xylulose reductoisomerase, reversible | 1-deoxy-D-xylulose 5-phosphate + H+ + NADPH ⇌ 2-C-methyl-D-erythritol 4-phosphate + NADP+ | cytoplasm | 1.1.1.267 | 665951.3.peg.2351 | -
2-C-methyl-D-erythritol 4-phosphate cytidylyltransferase | 2-C-methyl-D-erythritol 4-phosphate + CTP + H+ → 4-(cytidine 5-diphospho)-2-C-methyl-D-erythritol + Diphosphate | cytoplasm | 2.7.7.60 | 665951.3.peg.1030 | -
4-(cytidine 5-diphospho)-2-C-methyl-D-erythritol kinase | 4-(cytidine 5-diphospho)-2-C-methyl-D-erythritol + ATP → 2-phospho-4-(cytidine 5-diphospho)-2-C-methyl-D-erythritol + ADP + H+ | cytoplasm | 2.7.1.148 | 665951.3.peg.964 | -
2-C-methyl-D-erythritol 2,4-cyclodiphosphate synthase | 2-phospho-4-(cytidine 5-diphospho)-2-C-methyl-D-erythritol → 2-C-methyl-D-erythritol 2,4-cyclodiphosphate + CMP | cytoplasm | 4.6.1.12 | 665951.3.peg.706 | -
2C-methyl-D-erythritol 2,4 cyclodiphosphate dehydratase | 2-C-methyl-D-erythritol 2,4-cyclodiphosphate + NADH → 1-hydroxy-2-methyl-2-(E)-butenyl 4-diphosphate + H2O + NAD+ | cytoplasm | 1.17.7.1 | 665951.3.peg.648 | -
1-hydroxy-2-methyl-2-(E)-butenyl 4-diphosphate reductase (dmpp) | 1-hydroxy-2-methyl-2-(E)-butenyl 4-diphosphate + H+ + NADH → Dimethylallyl diphosphate + H2O + NAD+ | cytoplasm | 1.17.1.2 | 665951.3.peg.137 and 665951.3.peg.138 | -
4-hydroxy-3-methylbut-2-enyl diphosphate reductase (NADP), reversible | 1-hydroxy-2-methyl-2-(E)-butenyl 4-diphosphate + H+ + NADPH ⇌ Dimethylallyl diphosphate + H2O + NADP+ | cytoplasm | 1.17.1.2 | 665951.3.peg.137 and 665951.3.peg.138 | -
1-hydroxy-2-methyl-2-(E)-butenyl 4-diphosphate reductase (ipdp) | 1-hydroxy-2-methyl-2-(E)-butenyl 4-diphosphate + H+ + NADH → H2O + Isopentenyl diphosphate + NAD+ | cytoplasm | 1.17.1.2 | 665951.3.peg.137 and 665951.3.peg.138 | -
geranylgeranyltranstransferase | 2-trans,6-trans,10-trans-geranylgeranyl diphosphate(3-) + Isopentenyl diphosphate → all-trans-Pentaprenyl diphosphate + Diphosphate | cytoplasm | 2.5.1.81 | 665951.3.peg.146 | -
trans-pentaprenyltranstransferase | Isopentenyl diphosphate + all-trans-Pentaprenyl diphosphate → all-trans-Hexaprenyl diphosphate + Diphosphate | cytoplasm | 2.5.1.90 | 665951.3.peg.146 | -
trans-hexaprenyltranstransferase | all-trans-Hexaprenyl diphosphate + Isopentenyl diphosphate → all-trans-Heptaprenyl diphosphate + Diphosphate | cytoplasm | 2.5.1.30 | 665951.3.peg.146 | -
isopentenyl-diphosphateNAD(P)+ oxidoreductase | 1-hydroxy-2-methyl-2-(E)-butenyl 4-diphosphate + H+ + NADPH → H2O + Isopentenyl diphosphate + NADP+ | cytoplasm | 1.17.1.2 | 665951.3.peg.137 and 665951.3.peg.138 | -